Valine, leucine and isoleucine biosynthesis - Campylobacter jejuni subsp. jejuni ICDCCJ07001
KEGG pathway cjn00290
Organism: Campylobacter jejuni subsp. jejuni ICDCCJ07001 (Prokaryotes > Bacteria > Campylobacterota > Campylobacter)
Projected from a reference pathway through KEGG orthologs, so not all of it need apply to this organism.
Class: Metabolism > Amino acid metabolism

Valine/isoleucine biosynthesis, pyruvate => valine / 2-oxobutanoate => isoleucine (module M00019, complete in this genome)
1. Pyruvate => (S)-2-Acetolactate. (S)-2-Acetolactate + CO2 <=> 2 Pyruvate (R00226, EC 2.2.1.6). Catalysed by acetolactate synthase I/II/III large subunit: ICDCCJ07001_522; acetolactate synthase I/III small subunit: ICDCCJ07001_523.
2. (S)-2-Acetolactate <=> 3-Hydroxy-3-methyl-2-oxobutanoic acid (R05071, EC 1.1.1.86). Catalysed by ketol-acid reductoisomerase: ICDCCJ07001_578.
3. 3-Hydroxy-3-methyl-2-oxobutanoic acid <=> (R)-2,3-Dihydroxy-3-methylbutanoate. (R)-2,3-Dihydroxy-3-methylbutanoate + NADP+ <=> 3-Hydroxy-3-methyl-2-oxobutanoic acid + NADPH + H+ (R04440, EC 1.1.1.86). Catalysed by ketol-acid reductoisomerase: ICDCCJ07001_578.
* Alternative to steps 2-3: (S)-2-Acetolactate => (R)-2,3-Dihydroxy-3-methylbutanoate. (R)-2,3-Dihydroxy-3-methylbutanoate + NADP+ <=> (S)-2-Acetolactate + NADPH + H+ (R04439, EC 1.1.1.86). Catalysed by ketol-acid reductoisomerase: ICDCCJ07001_578.
4. (R)-2,3-Dihydroxy-3-methylbutanoate => 3-Methyl-2-oxobutanoic acid. (R)-2,3-Dihydroxy-3-methylbutanoate <=> 3-Methyl-2-oxobutanoic acid + H2O (R04441, EC 4.2.1.9). Catalysed by dihydroxy-acid dehydratase: ICDCCJ07001_11.
5. 3-Methyl-2-oxobutanoic acid => L-Valine. L-Valine + 2-Oxoglutarate <=> 3-Methyl-2-oxobutanoic acid + L-Glutamate (R01214, EC 2.6.1.42). Catalysed by branched-chain amino acid aminotransferase: ICDCCJ07001_247.
6. New starting compound: 2-Oxobutanoate => (S)-2-Aceto-2-hydroxybutanoate. Pyruvate + 2-Oxobutanoate <=> (S)-2-Aceto-2-hydroxybutanoate + CO2 (R08648, EC 2.2.1.6). Catalysed by acetolactate synthase I/II/III large subunit: ICDCCJ07001_522; acetolactate synthase I/III small subunit: ICDCCJ07001_523.
7. (S)-2-Aceto-2-hydroxybutanoate <=> (R)-3-Hydroxy-3-methyl-2-oxopentanoate (R05069, EC 1.1.1.86). Catalysed by ketol-acid reductoisomerase: ICDCCJ07001_578.
8. (R)-3-Hydroxy-3-methyl-2-oxopentanoate <=> (R)-2,3-Dihydroxy-3-methylpentanoate. (R)-2,3-Dihydroxy-3-methylpentanoate + NADP+ <=> (R)-3-Hydroxy-3-methyl-2-oxopentanoate + NADPH + H+ (R05068, EC 1.1.1.86). Catalysed by ketol-acid reductoisomerase: ICDCCJ07001_578.
9. (R)-2,3-Dihydroxy-3-methylpentanoate => (S)-3-Methyl-2-oxopentanoic acid. (R)-2,3-Dihydroxy-3-methylpentanoate <=> (S)-3-Methyl-2-oxopentanoic acid + H2O (R05070, EC 4.2.1.9). Catalysed by dihydroxy-acid dehydratase: ICDCCJ07001_11.
10. (S)-3-Methyl-2-oxopentanoic acid => L-Isoleucine. L-Isoleucine + 2-Oxoglutarate <=> (S)-3-Methyl-2-oxopentanoic acid + L-Glutamate (R02199, EC 2.6.1.42). Catalysed by branched-chain amino acid aminotransferase: ICDCCJ07001_247.

Leucine biosynthesis, 2-oxoisovalerate => 2-oxoisocaproate (module M00432, complete in this genome)
1. 3-Methyl-2-oxobutanoic acid + Acetyl-CoA => alpha-Isopropylmalate. alpha-Isopropylmalate + CoA <=> Acetyl-CoA + 3-Methyl-2-oxobutanoic acid + H2O (R01213, EC 2.3.3.13). Catalysed by 2-isopropylmalate synthase: ICDCCJ07001_490, ICDCCJ07001_1624.
2. alpha-Isopropylmalate <=> (2R,3S)-3-Isopropylmalate. alpha-Isopropylmalate <=> 2-Isopropylmaleate + H2O (R03968, EC 4.2.1.33). Catalysed by 3-isopropylmalate/(R)-2-methylmalate dehydratase large subunit: ICDCCJ07001_1622; 3-isopropylmalate/(R)-2-methylmalate dehydratase small subunit: ICDCCJ07001_1621. Then: (2R,3S)-3-Isopropylmalate <=> 2-Isopropylmaleate + H2O (R04001, EC 4.2.1.33). Catalysed by 3-isopropylmalate/(R)-2-methylmalate dehydratase large subunit: ICDCCJ07001_1622; 3-isopropylmalate/(R)-2-methylmalate dehydratase small subunit: ICDCCJ07001_1621.
3. (2R,3S)-3-Isopropylmalate => 4-Methyl-2-oxopentanoate. (2R,3S)-3-Isopropylmalate + NAD+ <=> (2S)-2-Isopropyl-3-oxosuccinate + NADH + H+ (R04426, EC 1.1.1.85). Catalysed by 3-isopropylmalate dehydrogenase: ICDCCJ07001_1623. Then: 4-Methyl-2-oxopentanoate + CO2 <=> (2S)-2-Isopropyl-3-oxosuccinate (R01652). Non-enzymatic.

Isoleucine biosynthesis, pyruvate => 2-oxobutanoate (module M00535, partly present)
1. Pyruvate => (R)-2-Methylmalate. Reaction R07399. No gene is listed for this step.
2. (R)-2-Methylmalate => 2-Methylmaleate. (R)-2-Methylmalate <=> 2-Methylmaleate + H2O (R03896, EC 4.2.1.35). Catalysed by 3-isopropylmalate/(R)-2-methylmalate dehydratase large subunit: ICDCCJ07001_1622; 3-isopropylmalate/(R)-2-methylmalate dehydratase small subunit: ICDCCJ07001_1621.
3. 2-Methylmaleate => D-erythro-3-Methylmalate. 2-Methylmaleate + H2O <=> D-erythro-3-Methylmalate (R03898, EC 4.2.1.35). Catalysed by 3-isopropylmalate/(R)-2-methylmalate dehydratase large subunit: ICDCCJ07001_1622; 3-isopropylmalate/(R)-2-methylmalate dehydratase small subunit: ICDCCJ07001_1621.
4. D-erythro-3-Methylmalate => 2-Oxobutanoate. 2-Oxobutanoate + CO2 + NADH + H+ <=> D-erythro-3-Methylmalate + NAD+ (R00994, EC 1.1.1.85). Catalysed by 3-isopropylmalate dehydrogenase: ICDCCJ07001_1623.

Further reactions
* L-Leucine <=> 4-Methyl-2-oxopentanoate. L-Leucine + 2-Oxoglutarate <=> 4-Methyl-2-oxopentanoate + L-Glutamate (R01090, EC 2.6.1.42). Catalysed by branched-chain amino acid aminotransferase: ICDCCJ07001_247.

Modules complete in this genome
* Valine/isoleucine biosynthesis, pyruvate => valine / 2-oxobutanoate => isoleucine (M00019)
* Leucine biosynthesis, 2-oxoisovalerate => 2-oxoisocaproate (M00432)
